One subsystem of Alcanivorax-pacificus (paromita98/RECONSTRUCTION-OF-GENOME-SCALE-METABOLIC-MODEL), a genome-scale metabolic model of Isoalcanivorax pacificus: 59 reactions and 6 genes.

reaction | equation | compartment | EC | gene rule | PMID
Succinyl-CoA:acetyl-CoA C-acyltransferase | CoA + 3-Oxoadipyl-CoA -> Acetyl-CoA + Succinyl-CoA | cytosol | 2.3.1.16 | - | -
acetyl-CoA:propanoyl-CoA 2-C-acetyltransferase | Acetyl-CoA + Propionyl-CoA <-> CoA + 2-Methylacetoacetyl-CoA | cytosol | 2.3.1.16 | - | -
butanoyl-CoA:acetyl-CoA C-butanoyltransferase | Acetyl-CoA + Butyryl-CoA <-> CoA + 3-Oxohexanoyl-CoA | cytosol | 2.3.1.16 | - | -
(S)-Hydroxyhexanoyl-CoA:NAD+ oxidoreductase | NAD + (S)-Hydroxyhexanoyl-CoA <-> H+ + NADH + 3-Oxohexanoyl-CoA | cytosol | 1.1.1.35 | NZ_CP004387_1_2463094_2461097 or NZ_CP004387_1_2848754_2850901 | -
Octanoyl-CoA:acetyl-CoA C-acyltransferase | Acetyl-CoA + Octanoyl-CoA <-> CoA + 3-Oxodecanoyl-CoA | cytosol | 2.3.1.16 | - | -
(S)-Hydroxydecanoyl-CoA:NAD+ oxidoreductase | NAD + (S)-Hydroxydecanoyl-CoA <-> H+ + NADH + 3-Oxodecanoyl-CoA | cytosol | 1.1.1.35 | NZ_CP004387_1_2463094_2461097 or NZ_CP004387_1_2848754_2850901 | -
myristoyl-CoA:acetylCoA C-myristoyltransferase | Acetyl-CoA + Myristoyl-CoA <-> CoA + 3-Oxopalmitoyl-CoA | cytosol | 2.3.1.16 | - | -
(S)-3-Hydroxyhexadecanoyl-CoA:NAD+ oxidoreductase | NAD + (S)-3-Hydroxyhexadecanoyl-CoA <-> H+ + NADH + 3-Oxopalmitoyl-CoA | cytosol | 1.1.1.35 | NZ_CP004387_1_2463094_2461097 or NZ_CP004387_1_2848754_2850901 | -
Decanoyl-CoA:acetyl-CoA C-acyltransferase | Acetyl-CoA + Decanoyl-CoA <-> CoA + 3-Oxododecanoyl-CoA | cytosol | 2.3.1.16 | - | -
(S)-3-Hydroxydodecanoyl-CoA:NAD+ oxidoreductase | NAD + (S)-3-Hydroxydodecanoyl-CoA <-> H+ + NADH + 3-Oxododecanoyl-CoA | cytosol | 1.1.1.35 | NZ_CP004387_1_2463094_2461097 or NZ_CP004387_1_2848754_2850901 | -
Hexanoyl-CoA:acetyl-CoA C-acyltransferase | Acetyl-CoA + Hexanoyl-CoA <-> CoA + 3-Oxooctanoyl-CoA | cytosol | 2.3.1.16 | - | -
(S)-Hydroxyoctanoyl-CoA:NAD+ oxidoreductase | NAD + (S)-Hydroxyoctanoyl-CoA <-> H+ + NADH + 3-Oxooctanoyl-CoA | cytosol | 1.1.1.35 | NZ_CP004387_1_2463094_2461097 or NZ_CP004387_1_2848754_2850901 | -
rxn03796 | CoA + Benzoyl acetyl-CoA <-> H+ + Acetyl-CoA + Benzoyl-CoA | cytosol | 2.3.1.16 | - | -
Acyl-CoA:acetyl-CoA C-acyltransferase | Acetyl-CoA + Acyl-CoA <-> CoA + 3-Oxoacyl-CoA | cytosol | 2.3.1.16 | - | -
(3S)-3-Hydroxyacyl-CoA:NAD+ oxidoreductase | NAD + (S)-3-Hydroxyacyl-CoA <-> H+ + NADH + 3-Oxoacyl-CoA | cytosol | 1.1.1.35 | NZ_CP004387_1_2463094_2461097 or NZ_CP004387_1_2848754_2850901 | -
Lauroyl-CoA:acetyl-CoA C-acyltransferase | Acetyl-CoA + Lauroyl-CoA <-> CoA + 3-Oxotetradecanoyl-CoA | cytosol | 2.3.1.16 | - | -
(S)-3-Hydroxytetradecanoyl-CoA:NAD+ oxidoreductase | H+ + NADH + 3-Oxotetradecanoyl-CoA -> NAD + (S)-3-Hydroxytetradecanoyl-CoA | cytosol | 1.1.1.35 | NZ_CP004387_1_2463094_2461097 or NZ_CP004387_1_2848754_2850901 | -
(S)-3-Hydroxytetradecanoyl-CoA hydro-lyase | (S)-3-Hydroxytetradecanoyl-CoA <-> H2O + (2E)-Tetradecenoyl-CoA | cytosol | 4.2.1.17 | NZ_CP004387_1_2463094_2461097 or NZ_CP004387_1_2848754_2850901 | -
Tetradecanoyl-CoA:(acceptor) 2,3-oxidoreductase | H+ + FAD + Myristoyl-CoA <-> FADH2 + (2E)-Tetradecenoyl-CoA | cytosol | 1.3.8.8 | NZ_CP004387_1_1344399_1342630 or NZ_CP004387_1_3409325_3407625 or NZ_CP004387_1_3411226_3409439 or NZ_CP004387_1_4111880_4113604 | -
rxn07681 | Acetyl-CoA + OPC6-CoA <-> CoA + 3-Oxo-OPC8-CoA | cytosol | 2.3.1.16 | - | -
rxn07680 | NAD + 3-Hydroxy-OPC8-CoA <-> H+ + NADH + 3-Oxo-OPC8-CoA | cytosol | 1.1.1.35 | NZ_CP004387_1_2463094_2461097 or NZ_CP004387_1_2848754_2850901 | -
rxn07685 | Acetyl-CoA + OPC4-CoA <-> CoA + 3-Oxo-OPC6-CoA | cytosol | 2.3.1.16 | - | -
rxn07684 | NAD + 3-Hydroxy-OPC6-CoA <-> H+ + NADH + 3-Oxo-OPC6-CoA | cytosol | 1.1.1.35 | NZ_CP004387_1_2463094_2461097 or NZ_CP004387_1_2848754_2850901 | -
rxn07689 | Acetyl-CoA + (+)-7-Isojasmonic acid CoA <-> CoA + 3-Oxo-OPC4-CoA | cytosol | 2.3.1.16 | - | -
rxn07688 | NAD + 3-Hydroxy-OPC4-CoA <-> H+ + NADH + 3-Oxo-OPC4-CoA | cytosol | 1.1.1.35 | NZ_CP004387_1_2463094_2461097 or NZ_CP004387_1_2848754_2850901 | -
rxn07727 | Acetyl-CoA + (4Z,7Z,10Z,13Z,16Z,19Z)-Docosahexaenoyl-CoA <-> CoA + (6Z,9Z,12Z,15Z,18Z,21Z)-3-Oxotetracosahexa-6,9,12,15,18,21-enoyl-CoA | cytosol | 2.3.1.16 | - | -
rxn07726 | NAD + (6Z,9Z,12Z,15Z,18Z,21Z)-3-Hydroxytetracosahexa-6,9,12,15,18,21- enoyl-CoA <-> H+ + NADH + (6Z,9Z,12Z,15Z,18Z,21Z)-3-Oxotetracosahexa-6,9,12,15,18,21-enoyl-CoA | cytosol | 1.1.1.35, 1.1.1.211 | NZ_CP004387_1_2463094_2461097 or NZ_CP004387_1_2848754_2850901 | -
rxn07743 | Acetyl-CoA + (4Z,7Z,10Z,13Z,16Z)-Docosapentaenoyl-CoA <-> CoA + (6Z,9Z,12Z,15Z,18Z)-3-Oxotetracosapenta-6,9,12,15,18-enoyl-CoA | cytosol | 2.3.1.16 | - | -
rxn07742 | NAD + (6Z,9Z,12Z,15Z,18Z)-3-Hydroxytetracosapenta-6,9,12,15,18-enoyl-CoA <-> H+ + NADH + (6Z,9Z,12Z,15Z,18Z)-3-Oxotetracosapenta-6,9,12,15,18-enoyl-CoA | cytosol | 1.1.1.35, 1.1.1.211 | NZ_CP004387_1_2463094_2461097 or NZ_CP004387_1_2848754_2850901 | -
7-methyl-3-oxo-6-octenoyl-CoA:acetyl-CoA C-acyltransferase | CoA + 7-Methyl-3-oxo-6-octenoyl-CoA <-> Acetyl-CoA + 5-Methylhex-4-enoyl-CoA | cytosol | 2.3.1.16 | - | -
3-methylcrotonyl-CoA:acetyl-CoA C-acyltransferase | CoA + 5-Methyl-3-oxo-4-hexenoyl-CoA <-> H+ + Acetyl-CoA + Dimethylacryloyl-CoA | cytosol | 2.3.1.16 | - | -
3-Hydroxyisopentyl-CoA hydro-lyase | 3-Hydroxyisovaleryl-CoA <-> H2O + H+ + Dimethylacryloyl-CoA | cytosol | 4.2.1.17 | NZ_CP004387_1_2463094_2461097 or NZ_CP004387_1_2848754_2850901 | -
3-Hydroxypropionyl-CoA hydro-lyase | 3-Hydroxypropanoyl-CoA <-> H2O + Acrylyl-CoA | cytosol | 4.2.1.17 | NZ_CP004387_1_2463094_2461097 or NZ_CP004387_1_2848754_2850901 | -
Octanoyl-CoA:oxygen 2-oxidoreductase | H+ + FAD + Octanoyl-CoA <-> FADH2 + (2E)-Octenoyl-CoA | cytosol | 1.3.8.8 | NZ_CP004387_1_1344399_1342630 or NZ_CP004387_1_3409325_3407625 or NZ_CP004387_1_3411226_3409439 or NZ_CP004387_1_4111880_4113604 | -
(S)-Hydroxyoctanoyl-CoA hydro-lyase | (S)-Hydroxyoctanoyl-CoA <-> H2O + (2E)-Octenoyl-CoA | cytosol | 4.2.1.17 | NZ_CP004387_1_2463094_2461097 or NZ_CP004387_1_2848754_2850901 | -
Lauroyl-CoA:(acceptor) 2,3-oxidoreductase | H+ + FAD + Lauroyl-CoA <-> FADH2 + (2E)-Dodecenoyl-CoA | cytosol | 1.3.8.8 | NZ_CP004387_1_1344399_1342630 or NZ_CP004387_1_3409325_3407625 or NZ_CP004387_1_3411226_3409439 or NZ_CP004387_1_4111880_4113604 | -
(S)-3-Hydroxydodecanoyl-CoA hydro-lyase | (S)-3-Hydroxydodecanoyl-CoA <-> H2O + (2E)-Dodecenoyl-CoA | cytosol | 4.2.1.17 | NZ_CP004387_1_2463094_2461097 or NZ_CP004387_1_2848754_2850901 | -
(2S,3S)-3-Hydroxy-2-methylbutanoyl-CoA hydro-liase | 2-methyl-3-hydroxy-butyryl-CoA <-> H2O + Tiglyl-CoA | cytosol | 4.2.1.17 | NZ_CP004387_1_2463094_2461097 or NZ_CP004387_1_2848754_2850901 | -
Enoyl-CoA-hydratase-1 | H2O + H+ + Tiglyl-CoA <-> 3-Hydroxy-2-methyl-butyryl-CoA | cytosol | 4.2.1.17 | NZ_CP004387_1_2463094_2461097 or NZ_CP004387_1_2848754_2850901 | -
(S)-3-Hydroxyisobutyryl-CoA hydro-lyase | H2O + Methacrylyl-CoA <-> (S)-3-Hydroxyisobutyryl-CoA | cytosol | 4.2.1.17 | NZ_CP004387_1_2463094_2461097 or NZ_CP004387_1_2848754_2850901 | -
(S)-3-Hydroxyhexadecanoyl-CoA hydro-lyase | (S)-3-Hydroxyhexadecanoyl-CoA <-> H2O + (2E)-Hexadecenoyl-CoA | cytosol | 4.2.1.17 | NZ_CP004387_1_2463094_2461097 or NZ_CP004387_1_2848754_2850901 | -
(S)-Hydroxydecanoyl-CoA hydro-lyase | (S)-Hydroxydecanoyl-CoA <-> H2O + (2E)-Decenoyl-CoA | cytosol | 4.2.1.17 | NZ_CP004387_1_2463094_2461097 or NZ_CP004387_1_2848754_2850901 | -
Decanoyl-CoA:(acceptor) 2,3-oxidoreductase | H+ + FAD + Decanoyl-CoA <-> FADH2 + (2E)-Decenoyl-CoA | cytosol | 1.3.8.8 | NZ_CP004387_1_1344399_1342630 or NZ_CP004387_1_3409325_3407625 or NZ_CP004387_1_3411226_3409439 or NZ_CP004387_1_4111880_4113604 | -
(S)-Hydroxyhexanoyl-CoA hydro-lyase | (S)-Hydroxyhexanoyl-CoA <-> H2O + (2E)-Hexenoyl-CoA | cytosol | 4.2.1.17 | NZ_CP004387_1_2463094_2461097 or NZ_CP004387_1_2848754_2850901 | -
Hexanoyl-CoA:(acceptor) 2,3-oxidoreductase | H+ + FAD + Hexanoyl-CoA <-> FADH2 + (2E)-Hexenoyl-CoA | cytosol | 1.3.8.8 | NZ_CP004387_1_1344399_1342630 or NZ_CP004387_1_3409325_3407625 or NZ_CP004387_1_3411226_3409439 or NZ_CP004387_1_4111880_4113604 | -
acetyl-CoA C-acyltransferase, putative / 3-ketoacyl-CoA thiolase, putative | CoA + 3alpha,7alpha-Dihydroxy-5beta-24-oxocholestanoyl-CoA -> Propionyl-CoA + Chenodeoxyglycocholoyl-CoA | cytosol | 2.3.1.16 | - | -
cis-2-Methyl-5-isopropylhexa-2,5-dienoyl-CoA hydro-lyase | H2O + cis-2-Methyl-5-isopropylhexa-2,5-dienoyl-CoA <-> 3-Hydroxy-2,6-dimethyl-5-methylene-heptanoyl-CoA | cytosol | 4.2.1.17 | NZ_CP004387_1_2463094_2461097 or NZ_CP004387_1_2848754_2850901 | -
trans-2-Methyl-5-isopropylhexa-2,5-dienoyl-CoA hydro-lyase | H2O + trans-2-Methyl-5-isopropylhexa-2,5-dienoyl-CoA <-> 3-Hydroxy-2,6-dimethyl-5-methylene-heptanoyl-CoA | cytosol | 4.2.1.17 | NZ_CP004387_1_2463094_2461097 or NZ_CP004387_1_2848754_2850901 | -
(3S)-3-hydroxyacyl-CoA hydro-lyase | H2O + 5-Carboxy-2-pentenoyl-CoA <-> H+ + (3S)-3-Hydroxyadipyl-CoA | cytosol | 4.2.1.17 | NZ_CP004387_1_2463094_2461097 or NZ_CP004387_1_2848754_2850901 | -
(3S)-3-Hydroxyacyl-CoA hydro-lyase | (S)-3-Hydroxyacyl-CoA <-> H2O + trans-2-Enoyl-CoA | cytosol | 4.2.1.17 | NZ_CP004387_1_2463094_2461097 or NZ_CP004387_1_2848754_2850901 | -
(3R)-3-Hydroxyacyl-CoA hydro-lyase | (R)-3-Hydroxyacyl-CoA <-> H2O + cis-2,3-Dehydroacyl-CoA | cytosol | 4.2.1.17 | NZ_CP004387_1_2463094_2461097 or NZ_CP004387_1_2848754_2850901 | -
rxn07679 | 3-Hydroxy-OPC8-CoA <-> H2O + trans-2-Enoyl-OPC8-CoA | cytosol | 4.2.1.17 | NZ_CP004387_1_2463094_2461097 or NZ_CP004387_1_2848754_2850901 | -
rxn07683 | 3-Hydroxy-OPC6-CoA <-> H2O + trans-2-Enoyl-OPC6-CoA | cytosol | 4.2.1.17 | NZ_CP004387_1_2463094_2461097 or NZ_CP004387_1_2848754_2850901 | -
rxn07687 | 3-Hydroxy-OPC4-CoA <-> H2O + trans-2-Enoyl-OPC4-CoA | cytosol | 4.2.1.17 | NZ_CP004387_1_2463094_2461097 or NZ_CP004387_1_2848754_2850901 | -
3-hydroxy-5-methylhex-4-enoyl-CoA hydro-lyase | H2O + (2E)-5-Methylhexa-2,4-dienoyl-CoA <-> 3-Hydroxy-5-methylhex-4-enoyl-CoA | cytosol | 4.2.1.17 | NZ_CP004387_1_2463094_2461097 or NZ_CP004387_1_2848754_2850901 | -
3-hydroxyacyl-CoA dehydratase (3-hydroxyoctadecanoyl-CoA) | (S)-3-Hydroxyoctadecanoyl-CoA <-> H2O + (2E)-Octadecenoyl-CoA | cytosol | 4.2.1.17 | NZ_CP004387_1_2463094_2461097 or NZ_CP004387_1_2848754_2850901 | -
3-ketoacyl-CoA thiolase | CoA + 3-Oxostearoyl-CoA -> H+ + Acetyl-CoA + Palmitoyl-CoA | cytosol | 2.3.1.16 | - | -
Palmitoyl-CoA:oxygen 2-oxidoreductase | H+ + FAD + Palmitoyl-CoA -> FADH2 + (2E)-Hexadecenoyl-CoA | cytosol | 1.3.8.8 | NZ_CP004387_1_1344399_1342630 or NZ_CP004387_1_3409325_3407625 or NZ_CP004387_1_3411226_3409439 or NZ_CP004387_1_4111880_4113604 | -
Enoyl-CoA hydratase | H2O + H+ + Methacrylyl-CoA <-> 3-Hydroxyisobutyryl-CoA | cytosol | 4.2.1.17 | NZ_CP004387_1_2463094_2461097 or NZ_CP004387_1_2848754_2850901 | -

Subsystem: (8E,10E)-dodeca-8,10-dienol biosynthesis